Gut microbiome atlas model msp_0729: Selenocompound metabolism
Organism: [Ruminococcaceae] bacterium CIM:MAG 1170 1 (metagenomic species pangenome msp_0729)
4 reactions.
The model file names no subsystems; reactions are grouped by the subsystem or pathway that their identifiers have in BiGG, VMH, KEGG or MetaCyc, so a group may be only a fragment of its pathway.

1. Selenomethionine methanethiol-lyase (deaminating) (rxn03263), EC 4.4.1.11
   H2O + Selenomethionine ⇌ NH3 + 2-Oxobutyrate + Methaneselenol  (cytosol)

2. O-Succinyl-L-homoserine succinate-lyase (adding cysteine) (rxn03383), EC 2.5.1.48
   Selenocysteine + O-Succinylhomoserine ⇌ Succinate + H+ + Selenocystathionine  (cytosol)

3. O-Phosphorylhomoserine succinate-lyase (adding cysteine) (rxn06820), EC 2.5.1.48
   Selenocysteine + O-Phosphorylhomoserine ⇌ Phosphate + H+ + Selenocystathionine  (cytosol)

4. Hydrogen selenide:NADP+ oxidoreductase (rxn11571), EC 1.8.1.-
   3 NADPH + 3 H+ + Selenite → 3 H2O + 3 NADP + Selenide  (cytosol)